A KEGG organism pathway
Organism: Siniperca chuatsi (mandarin fish) (Eukaryotes > Animals > Fishes > other Teleostei)
Projected from a reference pathway through KEGG orthologs, so not all of it need apply to this organism.

Reaction sequence 1 (genes listed for only part of it):
1. UDP-N-acetyl-alpha-D-glucosamine => N-Acetyl-D-mannosamine. UDP-N-acetyl-alpha-D-glucosamine + H2O <=> N-Acetyl-D-mannosamine + UDP (R00414, EC 3.2.1.183). Catalysed by bifunctional UDP-N-acetylglucosamine 2-epimerase / N-acetylmannosamine kinase: gne (122873784).
2. N-Acetyl-D-mannosamine => N-Acetyl-D-mannosamine 6-phosphate. ATP + N-Acetyl-D-mannosamine <=> ADP + N-Acetyl-D-mannosamine 6-phosphate (R02705, EC 2.7.1.60). Catalysed by bifunctional UDP-N-acetylglucosamine 2-epimerase / N-acetylmannosamine kinase: gne.
3. N-Acetyl-D-mannosamine 6-phosphate => N-Acetylneuraminate 9-phosphate. Reaction R04435. No gene is listed for this step.
4. N-Acetylneuraminate 9-phosphate => N-Acetylneuraminate. N-Acetylneuraminate 9-phosphate + H2O <=> N-Acetylneuraminate + Orthophosphate (R01805, EC 3.1.3.29). Catalysed by N-acylneuraminate-9-phosphatase: 122884823.
5. N-Acetylneuraminate <=> CMP-N-acetylneuraminate. CTP + N-Acetylneuraminate <=> Diphosphate + CMP-N-acetylneuraminate (R01117, EC 2.7.7.43). Catalysed by N-acylneuraminate/3-deoxy-D-glycero-D-galacto-nononate cytidylyltransferase: cmasa (122869691).
6. CMP-N-acetylneuraminate <=> CMP-N-glycoloylneuraminate. CMP-N-acetylneuraminate + 2 Ferrocytochrome b5 + Oxygen + 2 H+ <=> CMP-N-glycoloylneuraminate + 2 Ferricytochrome b5 + H2O (R01115, EC 1.14.18.2). Catalysed by CMP-N-acetylneuraminate monooxygenase: cmah (122871635).

Reaction sequence 2:
1. D-Fructose 6-phosphate => D-Glucosamine 6-phosphate. L-Glutamine + D-Fructose 6-phosphate <=> L-Glutamate + D-Glucosamine 6-phosphate (R00768, EC 2.6.1.16). Catalysed by glutamine---fructose-6-phosphate transaminase (isomerizing): gfpt1 (122876962), gfpt2 (122880392).
2. D-Glucosamine 6-phosphate => N-Acetyl-D-glucosamine 6-phosphate. Acetyl-CoA + D-Glucosamine 6-phosphate <=> CoA + N-Acetyl-D-glucosamine 6-phosphate (R02058, EC 2.3.1.4). Catalysed by glucosamine-phosphate N-acetyltransferase: gnpnat1 (122873611).
3. N-Acetyl-D-glucosamine 6-phosphate <=> N-Acetyl-alpha-D-glucosamine 1-phosphate (R08193, EC 5.4.2.3). Catalysed by phosphoacetylglucosamine mutase: pgm3 (122862713).
4. N-Acetyl-alpha-D-glucosamine 1-phosphate => UDP-N-acetyl-alpha-D-glucosamine. UTP + N-Acetyl-alpha-D-glucosamine 1-phosphate <=> Diphosphate + UDP-N-acetyl-alpha-D-glucosamine (R00416, EC 2.7.7.23). Catalysed by UDP-N-acetylglucosamine/UDP-N-acetylgalactosamine diphosphorylase: uap1l1 (122866192), uap1 (122878248).

Reaction sequence 3:
1. alpha-D-Glucose => alpha-D-Glucose 6-phosphate. ATP + alpha-D-Glucose <=> ADP + alpha-D-Glucose 6-phosphate (R01786, EC 2.7.1.1, 2.7.1.2). Catalysed by hexokinase: 122872855, hkdc1 (122876026), 122876032, hk2 (122876207), 122887719; glucokinase: gck (122876290).
2. alpha-D-Glucose 6-phosphate => D-Glucose 1-phosphate. D-Glucose 1-phosphate <=> alpha-D-Glucose 6-phosphate (R00959, EC 5.4.2.2). Catalysed by phosphoglucomutase: pgm1 (122877882), 122887552; phosphoglucomutase / phosphopentomutase: pgm2 (122873879).
3. D-Glucose 1-phosphate => UDP-glucose. UTP + D-Glucose 1-phosphate <=> Diphosphate + UDP-glucose (R00289, EC 2.7.7.9). Catalysed by UTP--glucose-1-phosphate uridylyltransferase: 122873120, ugp2b (122884161).

Reaction sequence 4:
1. D-Mannose => D-Mannose 6-phosphate. ATP + D-Mannose <=> ADP + D-Mannose 6-phosphate (R01326, EC 2.7.1.1). Catalysed by hexokinase: 122872855, hkdc1, 122876032, hk2, 122887719.
2. D-Mannose 6-phosphate <=> D-Mannose 1-phosphate (R01818, EC 5.4.2.8). Catalysed by phosphomannomutase: pmm1 (122869138), pmm2 (122871262).
3. D-Mannose 1-phosphate => GDP-mannose. GTP + D-Mannose 1-phosphate <=> Diphosphate + GDP-mannose (R00885, EC 2.7.7.13). Catalysed by mannose-1-phosphate guanylyltransferase: gmppb (122882850), gmppaa (122886157).

Reaction sequence 5:
1. alpha-D-Galactose => alpha-D-Galactose 1-phosphate. ATP + alpha-D-Galactose <=> ADP + alpha-D-Galactose 1-phosphate (R01092, EC 2.7.1.6). Catalysed by galactokinase: galk1 (122867632).
2. alpha-D-Galactose 1-phosphate => UDP-alpha-D-galactose. UDP-glucose + alpha-D-Galactose 1-phosphate <=> D-Glucose 1-phosphate + UDP-alpha-D-galactose (R00955, EC 2.7.7.12). Catalysed by UDPglucose--hexose-1-phosphate uridylyltransferase: galt (122865121).

Reaction sequence 6:
1. L-Fucose => L-Fucose 1-phosphate. ATP + L-Fucose <=> ADP + L-Fucose 1-phosphate (R03161, EC 2.7.1.52). Catalysed by fucokinase: 122874432.
2. L-Fucose 1-phosphate => GDP-L-fucose. GTP + L-Fucose 1-phosphate <=> Diphosphate + GDP-L-fucose (R01951, EC 2.7.7.30). Catalysed by fucose-1-phosphate guanylyltransferase: fpgt (122877803).

Reaction sequence 7 (genes listed for only part of it):
1. D-Fructose 6-phosphate <=> D-Mannose 6-phosphate. D-Mannose 6-phosphate <=> D-Fructose 6-phosphate (R00772, EC 5.3.1.8). Catalysed by mannose-6-phosphate isomerase: mpi (122874622).
2. D-Mannose 6-phosphate => D-Mannose 1-phosphate. Reaction R01818 (pmm1, pmm2), as in step 2 of reaction sequence 4.
3. D-Mannose 1-phosphate => GDP-mannose. Reaction R00885 (gmppb, gmppaa), as in step 3 of reaction sequence 4.
4. GDP-mannose => GDP-4-dehydro-6-deoxy-D-mannose. GDP-mannose <=> GDP-4-dehydro-6-deoxy-D-mannose + H2O (R00888, EC 4.2.1.47). Catalysed by GDPmannose 4,6-dehydratase: gmds (122878339).
5. GDP-4-dehydro-6-deoxy-D-mannose => GDP-4-amino-4,6-dideoxy-alpha-D-mannose. Reaction R10460. No gene is listed for this step.

Reaction sequence 8 (genes listed for only part of it):
1. UDP-glucose => UDP-glucuronate. UDP-glucose + H2O + 2 NAD+ <=> UDP-glucuronate + 2 NADH + 2 H+ (R00286, EC 1.1.1.22). Catalysed by UDPglucose 6-dehydrogenase: ugdh (122873863).
2. UDP-glucuronate => UDP-D-xylose. UDP-glucuronate <=> UDP-D-xylose + CO2 (R01384, EC 4.1.1.35). Catalysed by UDP-glucuronate decarboxylase: uxs1 (122885120).
3. UDP-D-xylose <=> UDP-L-arabinose. Reaction R01473. No gene is listed for this step.

Reaction sequence 9 (genes listed for only part of it):
1. myo-Inositol => D-Glucuronate. myo-Inositol + Oxygen <=> D-Glucuronate + H2O (R01184, EC 1.13.99.1). Catalysed by inositol oxygenase: miox (122875504).
2. D-Glucuronate => D-Glucuronate 1-phosphate. ATP + D-Glucuronate <=> ADP + D-Glucuronate 1-phosphate (R01476, EC 2.7.1.43). Catalysed by glucuronokinase: 122878758.
3. D-Glucuronate 1-phosphate => UDP-glucuronate. Reaction R01381. No gene is listed for this step.

Further reactions:
dTDP-glucose => dTDP-4-oxo-6-deoxy-D-glucose. dTDP-glucose <=> dTDP-4-oxo-6-deoxy-D-glucose + H2O (R06513, EC 4.2.1.46). Catalysed by dTDP-glucose 4,6-dehydratase: 122872060.
N-Acetyl-alpha-D-galactosamine 1-phosphate => UDP-N-acetyl-D-galactosamine. UTP + N-Acetyl-alpha-D-galactosamine 1-phosphate <=> Diphosphate + UDP-N-acetyl-D-galactosamine (R10183, EC 2.7.7.83). Catalysed by UDP-N-acetylglucosamine/UDP-N-acetylgalactosamine diphosphorylase: uap1l1, uap1.
3-Deoxy-D-glycero-D-galacto-non-2-ulopyranosonate => CMP-3-deoxy-D-glycero-D-galacto-non-2-ulopyranosonate. CTP + 3-Deoxy-D-glycero-D-galacto-non-2-ulopyranosonate <=> Diphosphate + CMP-3-deoxy-D-glycero-D-galacto-non-2-ulopyranosonate (R11441, EC 2.7.7.92). Catalysed by N-acylneuraminate/3-deoxy-D-glycero-D-galacto-nononate cytidylyltransferase: cmasa.
N-Acetyl-D-glucosamine => N-Acetyl-D-glucosamine 6-phosphate. ATP + N-Acetyl-D-glucosamine <=> ADP + N-Acetyl-D-glucosamine 6-phosphate (R01201, EC 2.7.1.59). Catalysed by N-acetylglucosamine kinase: nagk (122869677).
UDP-glucose <=> UDP-alpha-D-galactose (R00291, EC 5.1.3.2). Catalysed by UDP-glucose 4-epimerase: gale (122862446).
alpha-D-Glucose 6-phosphate <=> D-Fructose 6-phosphate (R13199, EC 5.3.1.9). Catalysed by glucose-6-phosphate isomerase: gpib (122864337), gpia (122875203).
D-Fructose => D-Fructose 6-phosphate. ATP + D-Fructose <=> ADP + D-Fructose 6-phosphate (R00760, EC 2.7.1.1). Catalysed by hexokinase: 122872855, hkdc1, 122876032, hk2, 122887719.
D-Glucosamine => D-Glucosamine 6-phosphate. ATP + D-Glucosamine <=> ADP + D-Glucosamine 6-phosphate (R01961, EC 2.7.1.1). Catalysed by hexokinase: 122872855, hkdc1, 122876032, hk2, 122887719.
N-Acetyl-D-galactosamine => N-Acetyl-alpha-D-galactosamine 1-phosphate. N-Acetyl-D-galactosamine + ATP <=> N-Acetyl-alpha-D-galactosamine 1-phosphate + ADP (R08967, EC 2.7.1.157). Catalysed by N-acetylgalactosamine kinase: galk2 (122874739).

Name of this pathway: Biosynthesis of nucleotide sugars - Siniperca chuatsi (mandarin fish)
KEGG pathway schu01250
Class: Pathway map

Modules complete in this genome:
UDP-Glc biosynthesis, Glc => UDP-Glc (M00549)
UDP-Gal biosynthesis, Gal => UDP-Gal (M00554)
UDP-GlcNAc biosynthesis, eukaryotes, Fru-6P => UDP-GlcNAc (M00892)
CMP-Neu5Ac/Neu5Gc biosynthesis, animals, UDP-GlcNAc => CMP-Neu5Ac => CMP-Neu5Gc (M00955)
UDP-GlcNAc biosynthesis, GlcNAc => UDP-GlcNAc (M01003)
GDP-Man biosynthesis, Man => GDP-Man (M01015)
GDP-L-Fuc biosynthesis, L-Fuc => GDP-L-Fuc (M01001)
GDP-Man biosynthesis, Fru-6P => GDP-Man (M01000)
